Drug metabolism in Streptococcus agalactiae BSU454
Subsystem of AGORA2 Streptococcus agalactiae BSU454, a genome-scale metabolic model of Streptococcus agalactiae BSU454, version 2.01. It holds 171 reactions and 2 genes.

1. 1-hydroxy S-ibuprofen beta-glucuronidase (1HIBUP_S_GLCAASE)
   1-hydroxy S-ibuprofen-glucuronide + Water → 1-hydroxy S-ibuprofen + D-glucuronate + proton  (cytosol)
   Genes: 1105278.3.1895_56.peg

2. 1-OH-midazolam-glucuronide beta-glucuronidase (1HMDGLUC_GLCAASE)
   1-OH-midazolam-glucuronide + Water → 1-OH-midazolam + D-glucuronate  (cytosol)
   Genes: 1105278.3.1895_56.peg

3. 2-hydroxy-atorvastatin-acyl-glucuronide beta-glucuronidase (2HATVACIDGLUC_GLCAASE)
   2-hydroxy-atorvastatin-acyl-glucuronide + Water → 2-hydroxy-atorvastatin-acid / ortho-hydroxy-atorvastatin acid + D-glucuronate + proton  (cytosol)
   Genes: 1105278.3.1895_56.peg

4. 2-hydroxy-atorvastatin-lactone-glucuronide beta-glucuronidase (2HATVLACGLUC_GLCAASE)
   2-hydroxy-atorvastatin-lactone-glucuronide + Water → 2-hydroxy-atorvastatin-lactone / ortho-hydroxy-atorvastatin lactone + D-glucuronate  (cytosol)
   Genes: 1105278.3.1895_56.peg

5. 2-hydroxy-S-ibuprofen beta-glucuronidase (2HIBUP_S_GLCAASE)
   2-hydroxy S-ibuprofen-glucuronide + Water → 2-hydroxy-S-ibuprofen + D-glucuronate + proton  (cytosol)
   Genes: 1105278.3.1895_56.peg

6. 2-Hydroxy Carbamazepine Glucuronide beta-glucuronidase (2OH_CBZ_GLC_GLCAASE)
   2-Hydroxy Carbamazepine Glucuronide + Water → 2-Hydroxycarbamazepine + D-glucuronate  (cytosol)
   Genes: 1105278.3.1895_56.peg

7. 2-Hydroxymetronidazole Glucuronide beta-glucuronidase (2OH_MTZ_GLC_GLCAASE)
   2-Hydroxymetronidazole Glucuronide + Water → 2-Hydroxymetronidazole + D-glucuronate  (cytosol)
   Genes: 1105278.3.1895_56.peg

8. 3-hydroxy S-ibuprofen beta-glucuronidase (3HIBUP_S_GLCAASE)
   3-hydroxy S-ibuprofen-glucuronide + Water → 3-hydroxy S-ibuprofen + D-glucuronate + proton  (cytosol)
   Genes: 1105278.3.1895_56.peg

9. 3-Hydroxy Carbamazepine Glucuronide beta-glucuronidase (3OH_CBZ_GLC_GLCAASE)
   3-Hydroxy Carbamazepine Glucuronide + Water → 3-Hydroxycarbamazepine + D-glucuronate  (cytosol)
   Genes: 1105278.3.1895_56.peg

10. 3-Hydroxydesloratadine Glucuronide beta-glucuronidase (3OH_DLOR_GLC_GLCAASE)
   3-Hydroxydesloratadine Glucuronide + Water → 3-Hydroxydesloratadine + D-glucuronate  (cytosol)
   Genes: 1105278.3.1895_56.peg

11. 3-Hydroxy N-Desethylamiodarone Glucuronide (3-Hydroxy_MDEA_Glc) (M15) beta-glucuronidase (3OH_MDEA_GLC_GLCAASE)
   3-Hydroxy N-Desethylamiodarone Glucuronide (3-Hydroxy_MDEA_Glc) (M15) + Water → 3-Hydroxy N-Desethylamiodarone (3-Hydroxy_MDEA) (M8) + D-glucuronate  (cytosol)
   Genes: 1105278.3.1895_56.peg

12. 3-Hydroxymorphinan O-Glucuronide beta-glucuronidase (3OH_MXN_GLC_GLCAASE)
   3-Hydroxymorphinan O-Glucuronide + Water → 3-Hydroxymorphinan + D-glucuronate  (cytosol)
   Genes: 1105278.3.1895_56.peg

13. 4-Dehydroxytempol 1-O-Glucuronide beta-glucuronidase (4DH_TPNO_1GLC_GLCAASE)
   4-Dehydroxytempol 1-O-Glucuronide + Water → 4-Dehydroxytempol + D-glucuronate + proton  (cytosol)
   Genes: 1105278.3.1895_56.peg

14. 4-OH-midazolam-glucuronide beta-glucuronidase (4HMDGLUC_GLCAASE)
   4-OH-midazolam-glucuronide + Water → 4-OH-midazolam + D-glucuronate  (cytosol)
   Genes: 1105278.3.1895_56.peg

15. 4-Hydroxydiclofenac Glucuronide beta-glucuronidase (4OH_DCF_GLC_GLCAASE)
   4-Hydroxydiclofenac Glucuronide + Water → 4-Hydroxydiclofenac + D-glucuronate + proton  (cytosol)
   Genes: 1105278.3.1895_56.peg

16. 4-Hydroxybenzyl Ketoprofen Glucuronide beta-glucuronidase (4OH_KP_GLC_GLCAASE)
   4-Hydroxybenzyl Ketoprofen Glucuronide + Water → 4-Hydroxybenzyl Ketoprofen + D-glucuronate + proton  (cytosol)
   Genes: 1105278.3.1895_56.peg

17. 4-Hydroxy Levamisole Glucuronide beta-glucuronidase (4OH_LEVOLE_GLC_GLCAASE)
   4-Hydroxy Levamisole Glucuronide + Water → 4-Hydroxy Levamisole (M1) + D-glucuronate  (cytosol)
   Genes: 1105278.3.1895_56.peg

18. 4-Hydroxymethamphetamine Glucuronide beta-glucuronidase (4OH_METH_GLC_GLCAASE)
   4-Hydroxymethamphetamine Glucuronide + Water → 4-Hydroxymethamphetamine + D-glucuronate + proton  (cytosol)
   Genes: 1105278.3.1895_56.peg

19. 4-Hydroxypropranolol Glucuronide beta-glucuronidase (4OH_PROPL_GLC_GLCAASE)
   4-Hydroxypropranolol Glucuronide + Water → 4-Hydroxypropanolol + D-glucuronate  (cytosol)
   Genes: 1105278.3.1895_56.peg

20. 4-Hydroxy Triazolam Glucuronide beta-glucuronidase (4OH_TRZ_GLC_GLCAASE)
   4-Hydroxy Triazolam Glucuronide + Water → 4-Hydroxytriazolam + D-glucuronate  (cytosol)
   Genes: 1105278.3.1895_56.peg

21. 4-Hydroxyvoriconazole Glucuronide beta-glucuronidase (4OH_VCZ_GLC_GLCAASE)
   4-Hydroxyvoriconazole Glucuronide + Water → 4-Hydroxyvoriconazole + D-glucuronate + proton  (cytosol)
   Genes: 1105278.3.1895_56.peg

22. 5-hydroxy-fluvastatin-glucuronide beta-glucuronidase (5OHFVSGLU_GLCAASE)
   5-hydroxy-fluvastatin-glucuronide + Water → 5-hydroxy-fluvastatin + D-glucuronate  (cytosol)
   Genes: 1105278.3.1895_56.peg

23. 5-Hydroxy-Sulfapyridine-O-Glucuronide beta-glucuronidase (5OH_SULFP_GLC_GLCAASE)
   5-Hydroxy-Sulfapyridine-O-Glucuronide + Water → 5-Hydroxy-Sulfapyridine + D-glucuronate + proton  (cytosol)
   Genes: 1105278.3.1895_56.peg

24. 6-beta-OH-gliclazide-glucuronide beta-glucuronidase (6BHGLZGLC_GLCAASE)
   6-beta-OH-gliclazide-glucuronide + Water → 6-beta-OH-gliclazide + D-glucuronate  (cytosol)
   Genes: 1105278.3.1895_56.peg

25. 6-hydroxy-fluvastatin-glucuronide beta-glucuronidase (6OHFVSGLU_GLCAASE)
   6-hydroxy-fluvastatin-glucuronide + Water → 6-hydroxy-fluvastatin + D-glucuronate  (cytosol)
   Genes: 1105278.3.1895_56.peg

26. 7-beta-OH-gliclazide beta-glucuronidase (7BHGLZ_GLCAASE)
   7-beta-OH-gliclazide-glucuronide + Water → 7-beta-OH-gliclazide + D-glucuronate  (cytosol)
   Genes: 1105278.3.1895_56.peg

27. 7-hydroxy-Efavirenz Glucuronide beta-glucuronidase (7OH_EFV_GLC_GLCAASE)
   7-hydroxy-Efavirenz Glucuronide + Water → 7-hydroxy-Efavirenz + D-glucuronate + proton  (cytosol)
   Genes: 1105278.3.1895_56.peg

28. 8 14-Dihydroxyefavirenz Glucuronide beta-glucuronidase (814DIOH_EFV_GLC_GLCAASE)
   8,14-Dihydroxyefavirenz Glucuronide + Water → 8,14-Dihydroxyefavirenz + D-glucuronate + proton  (cytosol)
   Genes: 1105278.3.1895_56.peg

29. 8-hydroxy-Efavirenz Glucuronide beta-glucuronidase (8OH_EFV_GLC_GLCAASE)
   8-hydroxy-Efavirenz Glucuronide + Water → 8-hydroxy-Efavirenz + D-glucuronate + proton  (cytosol)
   Genes: 1105278.3.1895_56.peg

30. Acetaminophen glucuronide beta-glucuronidase (ACMPGLU_GLCAASE)
   Acetaminophen glucuronide + Water → acetaminophen/ paracetamol + D-glucuronate  (cytosol)
   Genes: 1105278.3.1895_56.peg

31. Acetaminophen Glucuronide beta-glucuronidase (ACMP_GLC_GLCAASE)
   Acetaminophen Glucuronide + Water → acetaminophen/ paracetamol + D-glucuronate  (cytosol)
   Genes: 1105278.3.1895_56.peg

32. Acetyl 4-Aminobenzoylglycine Glucuronide beta-glucuronidase (AC_AMN_B_GLY_GLC_GLCAASE)
   Acetyl 4-Aminobenzoylglycine Glucuronide + Water → Acetyl 4-Aminobenzoylglycine + D-glucuronate  (cytosol)
   Genes: 1105278.3.1895_56.peg

33. 4-Hydroxyalprazolam Glucuronide beta-glucuronidase (ALPZ_4OH_GLC_GLCAASE)
   4-Hydroxyalprazolam Glucuronide + Water → 4-Hydroxyalprazolam + D-glucuronate  (cytosol)
   Genes: 1105278.3.1895_56.peg

34. Alpha-Hydroxyalprazolam Glucuronide beta-glucuronidase (ALPZ_AOH_GLC_GLCAASE)
   Alpha-Hydroxyalprazolam Glucuronide + Water → Alpha-Hydroxyalprazolam + D-glucuronate  (cytosol)
   Genes: 1105278.3.1895_56.peg

35. Desmethylalfentanil Glucuronide (AM14 Glucuronide) beta-glucuronidase (AM14_GLC_GLCAASE)
   Desmethylalfentanil Glucuronide (AM14 Glucuronide) + Water → Desmethylalfentanil (AM14) + D-glucuronate + proton  (cytosol)
   Genes: 1105278.3.1895_56.peg

36. AM1c-glucuronide (cyclosporine) beta-glucuronidase (AM1CGLC_GLCAASE)
   AM1c-glucuronide (cyclosporine) + Water → AM1c (cyclosporine) + D-glucuronate  (cytosol)
   Genes: 1105278.3.1895_56.peg

37. N-(4-Hydroxyphenyl)Propanamide Glucuronide (AM5 Glucuronide) beta-glucuronidase (AM5_GLC_GLCAASE)
   N-(4-Hydroxyphenyl)Propanamide Glucuronide (AM5 Glucuronide) + Water → N-(4-Hydroxyphenyl)Propanamide (AM5) + D-glucuronate + proton  (cytosol)
   Genes: 1105278.3.1895_56.peg

38. Desmethylnoralfentanil Glucuronide (AM6 Glucuronide) beta-glucuronidase (AM6_GLC_GLCAASE)
   Desmethylnoralfentanil Glucuronide (AM6 Glucuronide) + Water → Desmethylnoralfentanil (AM6) + D-glucuronate + proton  (cytosol)
   Genes: 1105278.3.1895_56.peg

39. Carboxylamiodarone Glucuronide (M19) beta-glucuronidase (AMIO_C_GLC_GLCAASE)
   Carboxylamiodarone Glucuronide (M19) + Water → Carboxylamiodarone (M12) + D-glucuronate + proton  (cytosol)
   Genes: 1105278.3.1895_56.peg

40. Amiodarone Glucuronide (M16) beta-glucuronidase (AMIO_GLC_GLCAASE)
   Amiodarone Glucuronide (M16) + Water → Amiodarone + D-glucuronate + proton  (cytosol)
   Genes: 1105278.3.1895_56.peg

41. Amantadine M6 Glucuronide beta-glucuronidase (AMNTD_M6_GLC_GLCAASE)
   Amantadine M6 Glucuronide + Water → Oxidation Product Of M3 M6 + D-glucuronate  (cytosol)
   Genes: 1105278.3.1895_56.peg

42. 4-Aminobenzoylglycine Glucuronide beta-glucuronidase (AMN_B_GLY_GLC_GLCAASE)
   4-Aminobenzoylglycine Glucuronide + Water → 4-Aminobenzoylglycine + D-glucuronate  (cytosol)
   Genes: 1105278.3.1895_56.peg

43. atorvastatin-acyl-glucuronide / G2 beta-glucuronidase (ATVACYLGLUC_GLCAASE)
   atorvastatin-acyl-glucuronide / G2 → atorvastatin-lactone + D-glucuronate  (cytosol)
   Genes: 1105278.3.1895_56.peg

44. atorvastatin-ether-glucuronide -G1 beta-glucuronidase (ATVETHGLUC_GLCAASE)
   atorvastatin-ether-glucuronide -G1 + 2 Water → atorvastatin-acid + 2 D-glucuronate  (cytosol)
   Genes: 1105278.3.1895_56.peg

45. atorvastatin-lactone-ether-glucuronide / G3 beta-glucuronidase (ATVLACGLUC_GLCAASE)
   atorvastatin-lactone-ether-glucuronide / G3 + Water → atorvastatin-lactone + D-glucuronate  (cytosol)
   Genes: 1105278.3.1895_56.peg

46. Bis-(P-Hydroxy-Phenyl)-Pyridyl-2-Methane Glucuronide beta-glucuronidase (BHPM_GLC_GLCAASE)
   Bis-(P-Hydroxy-Phenyl)-Pyridyl-2-Methane Glucuronide + Water → (Bis-(P-Hydroxyphenyl)-Pyridyl-2-Methane + D-glucuronate + proton  (cytosol)
   Genes: 1105278.3.1895_56.peg

47. BILR M10 beta-glucuronidase (BILR_M10_GLCAASE)
   BILR M10 + Water → BILR 355 + D-glucuronate + proton  (cytosol)
   Genes: 1105278.3.1895_56.peg

48. BILR M12 beta-glucuronidase (BILR_M12_GLCAASE)
   BILR M12 + Water → BILR M7 + D-glucuronate + proton  (cytosol)
   Genes: 1105278.3.1895_56.peg

49. BILR M15 beta-glucuronidase (BILR_M15_GLCAASE)
   BILR M15 + Water → BILR M14 + D-glucuronate + proton  (cytosol)
   Genes: 1105278.3.1895_56.peg

50. BILR M16 beta-glucuronidase (BILR_M16_GLCAASE)
   BILR M16 + Water → BILR 355 + D-glucuronate + proton  (cytosol)
   Genes: 1105278.3.1895_56.peg

51. Bosentan Glucuronide beta-glucuronidase (BSN_GLC_GLCAASE)
   Bosentan Glucuronide + Water → Bosentan + D-glucuronate + proton  (cytosol)
   Genes: 1105278.3.1895_56.peg

52. Benzoic Acid Glucuronide beta-glucuronidase (BZ_GLC_GLCAASE)
   Benzoic Acid Glucuronide + Water → benzoate + D-glucuronate + proton  (cytosol)
   Genes: 1105278.3.1895_56.peg

53. S-carboxy ibuprofen beta-glucuronidase (CARIBUP_S_GLCAASE)
   S-carboxy ibuprofen glucuronide + Water → S-carboxy ibuprofen + D-glucuronate + proton  (cytosol)
   Genes: 1105278.3.1895_56.peg

54. Carbamazepine Glucuronide beta-glucuronidase (CBZ_GLC_GLCAASE)
   Carbamazepine Glucuronide + Water → Carbamazepine + D-glucuronate  (cytosol)
   Genes: 1105278.3.1895_56.peg

55. CD6168 Glucuronide beta-glucuronidase (CD6168_GLC_GLCAASE)
   CD6168 Glucuronide + Water → CD6168 + D-glucuronate + 2 proton  (cytosol)
   Genes: 1105278.3.1895_56.peg

56. Chloramphenicol 3-Glucuronide beta-glucuronidase (CHLPHNCL_GLC_GLCAASE)
   Chloramphenicol 3-Glucuronide + Water → Chloramphenicol + D-glucuronate  (cytosol)
   Genes: 1105278.3.1895_56.peg

57. Carboxycelecoxib Glucuronide beta-glucuronidase (CLCXB_C_GLC_GLCAASE)
   Carboxycelecoxib Glucuronide + Water → Carboxycelecoxib + D-glucuronate + proton  (cytosol)
   Genes: 1105278.3.1895_56.peg

58. Celecoxib Glucuronide beta-glucuronidase (CLCXB_GLC_GLCAASE)
   Celecoxib Glucuronide + Water → Celecoxib + D-glucuronate  (cytosol)
   Genes: 1105278.3.1895_56.peg

59. Clopidogrel Acyl-Beta-D-Glucuronide beta-glucuronidase (CLOBI_GLC_GLCAASE)
   Clopidogrel Acyl-Beta-D-Glucuronide + Water → Clopidogrel Carboxylic Acid + D-glucuronate  (cytosol)
   Genes: 1105278.3.1895_56.peg

60. cerivastatin-M1-glucuronide beta-glucuronidase (CVM1GLUC_GLCAASE)
   cerivastatin-M1-glucuronide + Water → cerivastatin-M1 + D-glucuronate  (cytosol)
   Genes: 1105278.3.1895_56.peg

61. cerivastatin-M23-glucuronide beta-glucuronidase (CVM23GLUC_GLCAASE)
   cerivastatin-M23-glucuronide + Water → cerivastatin-M23 + D-glucuronate  (cytosol)
   Genes: 1105278.3.1895_56.peg

62. Deaminated Amiodarone Glucuronide (M14) beta-glucuronidase (DAA_GLC_GLCAASE)
   Deaminated Amiodarone Glucuronide (M14) + Water → Deaminated Amiodarone (M5) + D-glucuronate  (cytosol)
   Genes: 1105278.3.1895_56.peg

63. Diclofenac Acyl Glucuronide beta-glucuronidase (DCF_GLC_GLCAASE)
   Diclofenac Acyl Glucuronide + Water → Diclofenac + D-glucuronate + proton  (cytosol)
   Genes: 1105278.3.1895_56.peg

64. Di-N-Desethylamiodarone Glucuronide Conjugate (DDEA_Glc) beta-glucuronidase (DDEA_GLC_GLCAASE)
   Di-N-Desethylamiodarone Glucuronide Conjugate (DDEA_Glc) + Water → Di-N-Desethylamiodarone (DDEA) + D-glucuronate  (cytosol)
   Genes: 1105278.3.1895_56.peg

65. Desmethylastemozole Glucuronide beta-glucuronidase (DES_ASTZL_GLC_GLCAASE)
   Desmethylastemozole Glucuronide + Water → Desmethylastemizole + D-glucuronate  (cytosol)
   Genes: 1105278.3.1895_56.peg

66. Cytidine Deaminase (Gemcitabine) (DFDCYTDD)
   Gemcitabine + Water + proton → 2,2-Difluorodeoxyuridine + Ammonium  (cytosol)
   Genes: 1105278.3.1652.peg

67. Digoxin 16-Glucuronide beta-glucuronidase (DIGOXIN_GLC_GLCAASE)
   Digoxin 16-Glucuronide + Water → Digoxin + D-glucuronate + proton  (cytosol)
   Genes: 1105278.3.1895_56.peg

68. Deleobuvir Glucuronide beta-glucuronidase (DLB_GLC_GLCAASE)
   Deleobuvir Glucuronide + Water → Deleobuvir + D-glucuronate + 2 proton  (cytosol)
   Genes: 1105278.3.1895_56.peg

69. Donepezil Metabolite M11 beta-glucuronidase (DNPZ_M11_GLCAASE)
   Donepezil Metabolite M11 + Water → 6-O-Desmethyldonepezil + D-glucuronate  (cytosol)
   Genes: 1105278.3.1895_56.peg

70. Donepezil Metabolite M12 beta-glucuronidase (DNPZ_M12_GLCAASE)
   Donepezil Metabolite M12 + Water → 5-O-Desmethyl Donepezil + D-glucuronate  (cytosol)
   Genes: 1105278.3.1895_56.peg

71. Donepezil Metabolite M13 beta-glucuronidase (DNPZ_M13_GLCAASE)
   Donepezil Metabolite M13 + Water → Donepezil Metabolite M9 + D-glucuronate  (cytosol)
   Genes: 1105278.3.1895_56.peg

72. Donepezil Metabolite M14 beta-glucuronidase (DNPZ_M14_GLCAASE)
   Donepezil Metabolite M14 + Water → Donepezil Metabolite M9 + D-glucuronate  (cytosol)
   Genes: 1105278.3.1895_56.peg

73. Etravarine Dihydroxylated Glucuronide beta-glucuronidase (DOH_ETR_GLC_GLCAASE)
   Etravarine Dihydroxylated Glucuronide + Water → Etravarine Dihydroxylated (M4, M5, M6) + D-glucuronate + proton  (cytosol)
   Genes: 1105278.3.1895_56.peg

74. Dihydroxyvoriconazole Glucuronide beta-glucuronidase (DOH_VCZ_GLC_GLCAASE)
   Dihydroxyvoriconazole Glucuronide + Water → Dihydroxyvoriconazole + D-glucuronate + proton  (cytosol)
   Genes: 1105278.3.1895_56.peg

75. Dextrorphan O-Glucuronide beta-glucuronidase (DXO_GLC_GLCAASE)
   Dextrorphan O-Glucuronide + Water → Dextrorphan + D-glucuronate + proton  (cytosol)
   Genes: 1105278.3.1895_56.peg

76. Efavirenz Glucuronide beta-glucuronidase (EFV_GLC_GLCAASE)
   Efavirenz Glucuronide + Water → Efavirenz + D-glucuronate + proton  (cytosol)
   Genes: 1105278.3.1895_56.peg

77. Eltrombopag Glucuronide (M2) beta-glucuronidase (ELTR_GLC_GLCAASE)
   Eltrombopag Glucuronide (M2) + Water → Eltrombopag + D-glucuronate + proton  (cytosol)
   Genes: 1105278.3.1895_56.peg

78. Eltrombopag M4 (Glucuronide Conjugate) beta-glucuronidase (ELTR_M4_GLCAASE)
   Eltrombopag M4 (Glucuronide Conjugate) + Water → D-glucuronate + proton + Sb_Y (Intermediate Of M4)  (cytosol)
   Genes: 1105278.3.1895_56.peg

79. Estradiol-17-glucuronide beta-glucuronidase (ESTRADIOLGLC_GLCAASE)
   17beta-estradiol 3-glucosiduronic acid + Water → Estradiol c + D-glucuronate + proton  (cytosol)
   Genes: 1105278.3.1895_56.peg

80. Estriol-16-glucuronide beta-glucuronidase (ESTRIOLGLC_GLCAASE)
   16-Glucuronide-estriol + Water → Estriol c + D-glucuronate + proton  (cytosol)
   Genes: 1105278.3.1895_56.peg

81. Estrone-3-glucuronide beta-glucuronidase (ESTRONEGLC_GLCAASE)
   estrone 3-glucosiduronic acid + Water → Estrone cytosol + D-glucuronate + proton  (cytosol)
   Genes: 1105278.3.1895_56.peg

82. Ezetimibe Glucuronide beta-glucuronidase (EZTMB_GLC_GLCAASE)
   Ezetimibe Glucuronide + Water → Ezetimibe + D-glucuronate  (cytosol)
   Genes: 1105278.3.1895_56.peg

83. fluvstatin-glucuronide beta-glucuronidase (FVSGLUC_GLCAASE)
   fluvstatin-glucuronide + Water → fluvastatin + D-glucuronate  (cytosol)
   Genes: 1105278.3.1895_56.peg

84. des-isopropyl-dihydro-fluvastatin-tetranor-glucuronide beta-glucuronidase (FVSTETGLU_GLCAASE)
   des-isopropyl-dihydro-fluvastatin-tetranor-glucuronide + Water → des-isopropyl-dihydro-fluvastatin-tetranor + D-glucuronate  (cytosol)
   Genes: 1105278.3.1895_56.peg

85. Galantamine Glucuronide beta-glucuronidase (GLTMN_GLC_GLCAASE)
   Galantamine Glucuronide + Water → D-glucuronate + Galantamine  (cytosol)
   Genes: 1105278.3.1895_56.peg

86. Gemfibrozil 1-O-Beta-Glucuronide beta-glucuronidase (GMFL_GLC_GLCAASE)
   Gemfibrozil 1-O-Beta-Glucuronide + Water → D-glucuronate + Gemfibrozil + proton  (cytosol)
   Genes: 1105278.3.1895_56.peg

87. M3 Glucuronide beta-glucuronidase (GMFL_MIII_GLC_GLCAASE)
   M3 Glucuronide + Water → D-glucuronate + Gemfibrozil M3 (Benzoic Acid Metabolite) + proton  (cytosol)
   Genes: 1105278.3.1895_56.peg

88. M2 Glucuronide beta-glucuronidase (GMFL_MII_GLC_GLCAASE)
   M2 Glucuronide + Water → D-glucuronate + Gemfibrozil M2 (Benzyl Alcohol Metabolite) + proton  (cytosol)
   Genes: 1105278.3.1895_56.peg

89. M1 Glucuronide beta-glucuronidase (GMFL_MI_GLC_GLCAASE)
   M1 Glucuronide + Water → D-glucuronate + Gemfibrozil M1 (4-Ring Hydroxylated Metabolite) + proton  (cytosol)
   Genes: 1105278.3.1895_56.peg

90. glucuronide-thiomethyl-acetaminophen conjugate beta-glucuronidase (GTACMP_GLCAASE)
   glucuronide-thiomethyl-acetaminophen conjugate + Water → D-glucuronate + thiomethyl-conjugate-acetaminophen  (cytosol)
   Genes: 1105278.3.1895_56.peg

91. Hesperetin 3 7-Diglucuronide beta-glucuronidase (HST_37_DIGLC_GLCAASE)
   Water + Hesperetin 3,7-Diglucuronide → D-glucuronate + Hesperetin 7-O-Glucuronide (Aglycone Of Hesperidin)  (cytosol)
   Genes: 1105278.3.1895_56.peg

92. Hesperetin 7-O-Glucuronide (Aglycone Of Hesperidin) beta-glucuronidase (HST_7_GLC_GLCAASE)
   Water + Hesperetin 7-O-Glucuronide (Aglycone Of Hesperidin) → D-glucuronate + Hesperetin  (cytosol)
   Genes: 1105278.3.1895_56.peg

93. Hesperetin 3 7-Diglucuronide beta-glucuronidase (HST_37_DIGLC_GLCAASE2)
   Water + Hesperetin 3,7-Diglucuronide → D-glucuronate + Hesperetin 3-O-Glucuronide (Aglycone Of Hesperidin)  (cytosol)
   Genes: 1105278.3.1895_56.peg

94. Hesperetin 3-O-Glucuronide (Aglycone Of Hesperidin) beta-glucuronidase (HST_3_GLC_GLCAASE)
   Water + Hesperetin 3-O-Glucuronide (Aglycone Of Hesperidin) → D-glucuronate + Hesperetin  (cytosol)
   Genes: 1105278.3.1895_56.peg

95. Hesperetin 3-O-Glucuronide 7-Sulfate beta-glucuronidase (HST_3GLC_7S_GLCAASE)
   Water + Hesperetin 3-O-Glucuronide 7-Sulfate → D-glucuronate + proton + Hesperetin 7-O-Sulfate  (cytosol)
   Genes: 1105278.3.1895_56.peg

96. Hesperetin 7-O-Glucuronide 3-Sulfate beta-glucuronidase (HST_7GLC_3S_GLCAASE)
   Water + Hesperetin 7-O-Glucuronide 3-Sulfate → D-glucuronate + proton + Hesperetin 3-O-Sulfate  (cytosol)
   Genes: 1105278.3.1895_56.peg

97. ibuprofen acyl glucuronide beta-glucuronidase (IBUPGLUC_GLCAASE)
   Water + ibuprofen acyl glucuronide → D-glucuronate + proton + ibuprofen-S  (cytosol)
   Genes: 1105278.3.1895_56.peg

98. Indomethacin Glucuronide beta-glucuronidase (IMN_GLC_GLCAASE)
   Water + Indomethacin Glucuronide → D-glucuronate + proton + Indomethacin  (cytosol)
   Genes: 1105278.3.1895_56.peg

99. Indanyl Glucuronide M1 beta-glucuronidase (INV_M1_GLCAASE)
   Water + Indanyl Glucuronide M1 → D-glucuronate + proton + Indinavir  (cytosol)
   Genes: 1105278.3.1895_56.peg

100. Isosorbide 5-Mononitrate 2-Beta-D-Glucuronide beta-glucuronidase (ISOSORBIDE_5MN_GLC_GLCAASE)
   Water + Isosorbide 5-Mononitrate 2-Beta-D-Glucuronide → D-glucuronate + Isosorbide 5-Mononitrate  (cytosol)
   Genes: 1105278.3.1895_56.peg

101. Ketoprofen Glucuronide beta-glucuronidase (KPROFEN_GLC_GLCAASE)
   Water + Ketoprofen Glucuronide → D-glucuronate + proton + Ketoprofen (2-(3-Benzoylphenyl)Propionic Acid)  (cytosol)
   Genes: 1105278.3.1895_56.peg

102. Losartan-N1-glucuronide beta-glucuronidase (LSTN1GLUC_GLCAASE)
   Water + Losartan-N1-glucuronide → D-glucuronate + proton + Losartan  (cytosol)
   Genes: 1105278.3.1895_56.peg

103. Losartan-M4 (glucuronide derivative) beta-glucuronidase (LSTNM4_GLCAASE)
   Water + Losartan-M4 (glucuronide derivative) → D-glucuronate + proton + Losartan-E3174/ losartan-M6  (cytosol)
   Genes: 1105278.3.1895_56.peg

104. Losartan-N2-glucuronide / Losartan-M7 beta-glucuronidase (LSTNM7_GLCAASE)
   Water + Losartan-N2-glucuronide / Losartan-M7 → D-glucuronate + proton + Losartan  (cytosol)
   Genes: 1105278.3.1895_56.peg

105. Midazolam-glucuronide beta-glucuronidase (MDZGLC_GLCAASE)
   Water + Midazolam-Glucuronide → D-glucuronate + proton + Midazolam  (cytosol)
   Genes: 1105278.3.1895_56.peg

106. Midazolam Glucuronide beta-glucuronidase (MDZ_GLC_GLCAASE)
   Water + Midazolam Glucuronide → D-glucuronate + Midazolam  (cytosol)
   Genes: 1105278.3.1895_56.peg

107. Misonidazole Glucuronide beta-glucuronidase (MISO_GLC_GLCAASE)
   Water + Misonidazole Glucuronide → D-glucuronate + Misonidazole  (cytosol)
   Genes: 1105278.3.1895_56.peg

108. Morphine 3-Glucuronide beta-glucuronidase (MRPHN_3GLC_GLCAASE)
   Water + Morphine 3-Glucuronide → D-glucuronate + proton + Morphine  (cytosol)
   Genes: 1105278.3.1895_56.peg

109. Morphine 6-Glucuronide beta-glucuronidase (MRPHN_6GLC_GLCAASE)
   Water + Morphine 6-Glucuronide → D-glucuronate + proton + Morphine  (cytosol)
   Genes: 1105278.3.1895_56.peg

110. Metronidazole Beta-D-Glucuronide beta-glucuronidase (MTZ_GLC_GLCAASE)
   Water + Metronidazole Beta-D-Glucuronide → D-glucuronate + Metronidazole  (cytosol)
   Genes: 1105278.3.1895_56.peg

111. Nisoldipine (M5) Glucuronide beta-glucuronidase (NSLDP_M5_GLC_GLCAASE)
   Water + Nisoldipine (M5) Glucuronide → D-glucuronate + proton + Nisoldipine (M5)  (cytosol)
   Genes: 1105278.3.1895_56.peg

112. Norverapamil Glucuronide beta-glucuronidase (NVERP_GLC_GLCAASE)
   Water + proton + Norverapamil Glucuronide → D-glucuronate + Norverapamil  (cytosol)
   Genes: 1105278.3.1895_56.peg

113. N-Hydroxylated Phenacetin Glucuronide beta-glucuronidase (N_OH_PHTN_GLC_GLCAASE)
   N-Hydroxylated Phenacetin Glucuronide + Water → N-Hydroxylated Phenacetin + D-glucuronate  (cytosol)
   Genes: 1105278.3.1895_56.peg

114. O-Desmethylepigalantamine Glucuronide beta-glucuronidase (ODSM_EGLTMN_GLC_GLCAASE)
   Water + O-Desmethylepigalantamine Glucuronide → D-glucuronate + O-Desmethylepigalantamine  (cytosol)
   Genes: 1105278.3.1895_56.peg

115. O-Desmethylgalantamine Glucuronide beta-glucuronidase (ODSM_GLTMN_GLC_GLCAASE)
   Water + O-Desmethylgalantamine Glucuronide → D-glucuronate + O-Desmethylgalantamine  (cytosol)
   Genes: 1105278.3.1895_56.peg

116. Etravarine Monohydroxylated Glucuronide (M7) beta-glucuronidase (OH_ETR_GLC_GLCAASE)
   Water + Etravarine Monohydroxylated Glucuronide (M7) → D-glucuronate + proton + Etravarine Monohydroxylated (M1, M2, M3)  (cytosol)
   Genes: 1105278.3.1895_56.peg

117. Phenobarbital O-Glucuronide beta-glucuronidase (OH_PBL_GLC_GLCAASE)
   Water + Phenobarbital O-Glucuronide → D-glucuronate + P-Hydroxyphenobarbital  (cytosol)
   Genes: 1105278.3.1895_56.peg

118. 3-(3-Hydroxyphenyl)Propionate Glucuronide beta-glucuronidase (PHPPA_GLC_GLCAASE)
   Water + 3-(3-Hydroxyphenyl)Propionate Glucuronide → D-glucuronate + p-hydroxyphenylpropionic acid  (cytosol)
   Genes: 1105278.3.1895_56.peg

119. Phenacetin Glucuronide beta-glucuronidase (PHTN_GLC_GLCAASE)
   Water + Phenacetin Glucuronide → N-Hydroxylated Phenacetin + D-glucuronate  (cytosol)
   Genes: 1105278.3.1895_56.peg

120. Probenecid Acyl Beta-D-Glucuronide beta-glucuronidase (PROB_GLC_GLCAASE)
   Water + Probenecid Acyl Beta-D-Glucuronide → D-glucuronate + proton + Probenecid  (cytosol)
   Genes: 1105278.3.1895_56.peg

121. Prontosil Glucuronide beta-glucuronidase (PRONT_GLC_GLCAASE)
   Water + Prontosil Glucuronide → D-glucuronate + Prontosil  (cytosol)
   Genes: 1105278.3.1895_56.peg

122. Propranolol Glucuronide beta-glucuronidase (PROPL_GLC_GLCAASE)
   Water + Propranolol Glucuronide → D-glucuronate + Propranolol  (cytosol)
   Genes: 1105278.3.1895_56.peg

123. Paroxetine Mii Glucuronide beta-glucuronidase (PRX_MII_GLC_GLCAASE)
   Water + Paroxetine Mii Glucuronide → D-glucuronate + proton + Paroxetine Mii  (cytosol)
   Genes: 1105278.3.1895_56.peg

124. Paroxetine Mi Glucuronide beta-glucuronidase (PRX_MI_GLC_GLCAASE)
   Water + Paroxetine Mi Glucuronide → D-glucuronate + proton + Paroxetine Mi  (cytosol)
   Genes: 1105278.3.1895_56.peg

125. pitavastatin-glucuronide beta-glucuronidase (PTVSTGLUC_GLCAASE)
   2 Water + pitavastatin-glucuronide → 2 D-glucuronate + 2 proton + pitavastatin  (cytosol)
   Genes: 1105278.3.1895_56.peg

126. pravastatin glucuronide beta-glucuronidase (PVSGLUC_GLCAASE)
   Water + pravastatin glucuronide → D-glucuronate + pravastatin  (cytosol)
   Genes: 1105278.3.1895_56.peg

127. Lactam N-Glucuronide Of R406 beta-glucuronidase (R406_GLC_GLCAASE)
   Water + Lactam N-Glucuronide Of R406 → D-glucuronate + proton + R406  (cytosol)
   Genes: 1105278.3.1895_56.peg

128. Glucuronide R529 beta-glucuronidase (R529_GLC_GLCAASE)
   Water + Glucuronide R529 → D-glucuronate + proton + R529  (cytosol)
   Genes: 1105278.3.1895_56.peg

129. Regorafenib-glucuronide beta-glucuronidase (REGFNB_GLC_GLCAASE)
   Water + regorafenib-N-ß-glucuronide → D-glucuronate + proton + Regorafenib  (cytosol)
   Genes: 1105278.3.1895_56.peg

130. Repaglinide Acyl-Beta-D-Glucuronide beta-glucuronidase (REP_GLC_GLCAASE)
   Water + Repaglinide Acyl-Beta-D-Glucuronide → D-glucuronate + proton + Repaglinide  (cytosol)
   Genes: 1105278.3.1895_56.peg

131. SKF 104557 Carbamyl Glucuronide beta-glucuronidase (RPN_104557_CB_GLC_GLCAASE)
   Water + SKF 104557 Carbamyl Glucuronide → Carbon dioxide + D-glucuronate + proton + SKF 104557 (N-Despropyl Ropinirole)  (cytosol)
   Genes: 1105278.3.1895_56.peg

132. SKF 96990 Glucuronide beta-glucuronidase (RPN_96990_GLC_GLCAASE)
   Water + SKF 96990 Glucuronide → D-glucuronate + SKF 96990  (cytosol)
   Genes: 1105278.3.1895_56.peg

133. SKF 89124 Glucuronide beta-glucuronidase (RPN_OH_GLC_GLCAASE)
   Water + SKF 89124 Glucuronide → D-glucuronate + Hydroxy Ropinirole  (cytosol)
   Genes: 1105278.3.1895_56.peg

134. rosuvastatin-glucuronide beta-glucuronidase (RSVGLUC_GLCAASE)
   2 Water + rosuvastatin-glucuronide → 2 D-glucuronate + 2 proton + rosuvastatin  (cytosol)
   Genes: 1105278.3.1895_56.peg

135. R-6-Hydroxywarfarin Glucuronate beta-glucuronidase (R_6OH_WARF_GLC_GLCAASE)
   R-6-Hydroxywarfarin Glucuronate + Water → R-6-Hydroxywarfarin + D-glucuronate + 2 proton  (cytosol)
   Genes: 1105278.3.1895_56.peg

136. R-7-Hydroxy Warfarin Glucuronate beta-glucuronidase (R_7OH_WARF_GLC_GLCAASE)
   R-7-Hydroxy Warfarin Glucuronate + Water → R-7-Hydroxywarfarin + D-glucuronate + 2 proton  (cytosol)
   Genes: 1105278.3.1895_56.peg

137. R-8-Hydroxywarfarin Glucuronate beta-glucuronidase (R_8OH_WARF_GLC_GLCAASE)
   R-8-Hydroxywarfarin Glucuronate + Water → R-8-Hydroxywarfarin + D-glucuronate + 2 proton  (cytosol)
   Genes: 1105278.3.1895_56.peg

138. SCH 488128 beta-glucuronidase (SCH_488128_GLCAASE)
   Water + SCH 488128 → Ezetimibe + D-glucuronate  (cytosol)
   Genes: 1105278.3.1895_56.peg

139. SCH 57871 Glucuronide beta-glucuronidase (SCH_57871_GLC_GLCAASE)
   Water + SCH 57871 Glucuronide → D-glucuronate + SCH 57871  (cytosol)
   Genes: 1105278.3.1895_56.peg

140. Nw 1689 Acyl Glucuronide beta-glucuronidase (SFND_1689_GLC_GLCAASE)
   Water + Nw 1689 Acyl Glucuronide → D-glucuronate + proton + Nw 1689 (N-Dealkylated Safinamide)  (cytosol)
   Genes: 1105278.3.1895_56.peg

141. Sulfathiazole Glucuronide beta-glucuronidase (SFTZ_GLC_GLCAASE)
   Water + Sulfathiazole Glucuronide → D-glucuronate + Sulfathiazole  (cytosol)
   Genes: 1105278.3.1895_56.peg

142. simvastatin-acyl-glucuronide beta-glucuronidase (SIMVGLUC_GLCAASE)
   Water + simvastatin-acyl-glucuronide → D-glucuronate + proton + simvastatin dihydroxy acid form  (cytosol)
   Genes: 1105278.3.1895_56.peg

143. 2-Sulfamoylacetylphenol Glucuronide beta-glucuronidase (SMAP_GLC_GLCAASE)
   Water + 2-Sulfamoylacetylphenol Glucuronide → D-glucuronate + proton + 2-Sulfamoylacetylphenol  (cytosol)
   Genes: 1105278.3.1895_56.peg

144. SN38 glucuronide beta-glucuronidase (SN38G_GLCAASE)
   Water + SN38 glucuronide → D-glucuronate + proton + SN-38  (cytosol)
   Genes: 1105278.3.1895_56.peg

145. Sulfinpyrazone Glucuronide beta-glucuronidase (SPZ_GLC_GLCAASE)
   Water + Sulfinpyrazone Glucuronide → D-glucuronate + Sulfinpyrazone  (cytosol)
   Genes: 1105278.3.1895_56.peg

146. Sulfinpyrazone Sulfone Glucuronide beta-glucuronidase (SPZ_SFN_GLC_GLCAASE)
   Water + Sulfinpyrazone Sulfone Glucuronide → D-glucuronate + Sulfinpyrazone Sulfone  (cytosol)
   Genes: 1105278.3.1895_56.peg

147. Sitagliptin M3 (Ether Glucuronide Conjugate Of A Hydroxylated Derivative) beta-glucuronidase (STG_M3_GLCAASE)
   Water + Sitagliptin M3 (Ether Glucuronide Conjugate Of A Hydroxylated Derivative) → D-glucuronate + Sitagliptin  (cytosol)
   Genes: 1105278.3.1895_56.peg

148. Sitagliptin M4 (N-Carbomyl Glucuronide Conjugate) beta-glucuronidase (STG_M4_GLCAASE)
   Water + proton + Sitagliptin M4 (N-Carbomyl Glucuronide Conjugate) → Carbon dioxide + D-glucuronate + Sitagliptin  (cytosol)
   Genes: 1105278.3.1895_56.peg

149. S-4-Hydroxywarfarin Glucuronate beta-glucuronidase (S_4OH_WARF_GLC_GLCAASE)
   S-4-Hydroxywarfarin Glucuronate + Water → S-4-Hydroxywarfarin + D-glucuronate + 2 proton  (cytosol)
   Genes: 1105278.3.1895_56.peg

150. S-6-Hydroxywarfarin Glucuronate beta-glucuronidase (S_6OH_WARF_GLC_GLCAASE)
   S-6-Hydroxywarfarin Glucuronate + Water → S-6-Hydroxywarfarin + D-glucuronate + 2 proton  (cytosol)
   Genes: 1105278.3.1895_56.peg

151. N-(2-Methyl-3-Chlorophenyl)-Anthranilic Acid beta-glucuronidase (TAT_GLCAASE)
   Water + N-(2-Methyl-3-Chlorophenyl)-Anthranilic Acid → D-glucuronate + proton + Tolfenamic Acid  (cytosol)
   Genes: 1105278.3.1895_56.peg

152. Troglitazone Glucuronide beta-glucuronidase (TGZ_GLC_GLCAASE)
   Water + Troglitazone Glucuronide → D-glucuronate + Troglitazone  (cytosol)
   Genes: 1105278.3.1895_56.peg

153. N-(2-Hydroxymethyl-3-Chlorophenyl)-Anthranilic Acid beta-glucuronidase (TLF_A_M1_GLCAASE)
   Water + N-(2-Hydroxymethyl-3-Chlorophenyl)-Anthranilic Acid → D-glucuronate + proton + Tolfenamic Acid 2  (cytosol)
   Genes: 1105278.3.1895_56.peg

154. N-(2-Hydroxymethyl-3-Chloro-4-Hydroxyphenyl)-Anthranilic Acid beta-glucuronidase (TLF_A_M2_GLCAASE)
   Water + N-(2-Hydroxymethyl-3-Chloro-4-Hydroxyphenyl)-Anthranilic Acid → D-glucuronate + proton + Tolfenamic Acid 2A  (cytosol)
   Genes: 1105278.3.1895_56.peg

155. N-(2-Formyl-3-Chlorophenyl) Anthranilic Acid beta-glucuronidase (TLF_A_M3_GLCAASE)
   Water + N-(2-Formyl-3-Chlorophenyl) Anthranilic Acid → D-glucuronate + proton + Tolfenamic Acid 3  (cytosol)
   Genes: 1105278.3.1895_56.peg

156. Tolfenamic Acid M4A beta-glucuronidase (TLF_A_M4A_GLCAASE)
   Water + Tolfenamic Acid M4A → D-glucuronate + proton + Tolfenamic Acid 1A  (cytosol)
   Genes: 1105278.3.1895_56.peg

157. N-(2-Methyl-3- Chloro-4-Hydroxyphenyl)-Anthranilic Acid beta-glucuronidase (TLF_A_M4_GLCAASE)
   Water + N-(2-Methyl-3- Chloro-4-Hydroxyphenyl)-Anthranilic Acid → D-glucuronate + proton + Tolfenamic Acid 1A  (cytosol)
   Genes: 1105278.3.1895_56.peg

158. Tolfenamic Acid M5A beta-glucuronidase (TLF_A_M5A_GLCAASE)
   Water + Tolfenamic Acid M5A → D-glucuronate + Tolfenamic Acid 1B  (cytosol)
   Genes: 1105278.3.1895_56.peg

159. Tolfenamic Acid M5B beta-glucuronidase (TLF_A_M5B_GLCAASE)
   Water + Tolfenamic Acid M5B → D-glucuronate + N-(2-Methyl-3-Chloro-5-Hydroxyphenyl)-Anthranilic Acid  (cytosol)
   Genes: 1105278.3.1895_56.peg

160. N-(2-Methyl-3-Chloro-5-Hydroxyphenyl)-Anthranilic Acid beta-glucuronidase (TLF_A_M5_GLCAASE)
   Water + N-(2-Methyl-3-Chloro-5-Hydroxyphenyl)-Anthranilic Acid → D-glucuronate + proton + Tolfenamic Acid 1B  (cytosol)
   Genes: 1105278.3.1895_56.peg

161. N-(2-Carboxy-3-Chlorophenyl)-Anthranilic Acid beta-glucuronidase (TLF_A_M6_GLCAASE)
   Water + N-(2-Carboxy-3-Chlorophenyl)-Anthranilic Acid → D-glucuronate + proton + Tolfenamic Acid 4  (cytosol)
   Genes: 1105278.3.1895_56.peg

162. N-(2-Methyl-3-Chloro-4-Metoxyphenyl)-Anthranilic Acid beta-glucuronidase (TLF_A_M9_GLCAASE)
   Water + N-(2-Methyl-3-Chloro-4-Metoxyphenyl)-Anthranilic Acid → D-glucuronate + proton + Tolfenamic Acid 1X  (cytosol)
   Genes: 1105278.3.1895_56.peg

163. Telmisartan Glucuronide beta-glucuronidase (TLMS_GLC_GLCAASE)
   Water + Telmisartan Glucuronide → D-glucuronate + proton + Telmisartan  (cytosol)
   Genes: 1105278.3.1895_56.peg

164. Tolcapone N-Acetyl Amino Glucuronide beta-glucuronidase (TOLCP_AC_GLC_GLCAASE)
   Water + Tolcapone N-Acetyl Amino Glucuronide → D-glucuronate + Tolcapone N-Acetyl Amino Metabolite  (cytosol)
   Genes: 1105278.3.1895_56.peg

165. Tolcapone Amine Glucuronide beta-glucuronidase (TOLCP_AM_GLC_GLCAASE)
   Water + Tolcapone Amine Glucuronide → D-glucuronate + Tolcapone Amine Derivative  (cytosol)
   Genes: 1105278.3.1895_56.peg

166. Tolcapone 3-Beta-D-Glucuronide beta-glucuronidase (TOLCP_GLC_GLCAASE)
   Water + Tolcapone 3-Beta-D-Glucuronide → D-glucuronate + Tolcapone  (cytosol)
   Genes: 1105278.3.1895_56.peg

167. Tempol 1-O-Glucuronide And 4-O-Glucoside beta-glucuronidase (TPNO_1GLC_4G_GLCAASE)
   Water + Tempol 1-O-Glucuronide And 4-O-Glucoside → D-glucuronate + proton + Tempol 4-O-Glucoside  (cytosol)
   Genes: 1105278.3.1895_56.peg

168. Tempol 4-O-Glucuronide beta-glucuronidase (TPNO_4GLC_GLCAASE)
   Water + Tempol 4-O-Glucuronide → D-glucuronate + proton + Tempol Hydroxylamine  (cytosol)
   Genes: 1105278.3.1895_56.peg

169. thiomethyl-sulphoxide-acetaminophen-glucuronide beta-glucuronidase (TSACMGLUC_GLCAASE)
   Water + thiomethyl-sulphoxide-acetaminophen-glucuronide → D-glucuronate + thiomethyl-sulphoxide-conjugate-acetaminophen  (cytosol)
   Genes: 1105278.3.1895_56.peg

170. Eltrombopag M3 (Glucuronide Conjugate) beta-glucuronidase (ELTR_M3_GLCAASE)
   2 S-Adenosyl-L-homocysteine + Eltrombopag M3 (Glucuronide Conjugate) + 4 proton + 2 Nicotinamide adenine dinucleotide - reduced → 2 S-Adenosyl-L-methionine + D-glucuronate + 2 Nicotinamide adenine dinucleotide + Sb-611855 (Intermediate Of M3)  (cytosol)
   Genes: 1105278.3.1895_56.peg

171. glucuronide-conjugate of 3-methoxy-acetaminophen beta-glucuronidase (GLC3MEACP_GLCAASE)
   S-Adenosyl-L-methionine + glucuronide-conjugate of 3-methoxy-acetaminophen + Water → 3-methoxy-acetaminophen + S-Adenosyl-L-homocysteine + D-glucuronate + proton  (cytosol)
   Genes: 1105278.3.1895_56.peg

Genes: 1105278.3.1895_56.peg, 1105278.3.1652.peg